2-carboxy-1,4-naphthoquinol biosynthesis in an organism or community that the file does not name
Subsystem of output_orthofinder_from_IAI1 (PaulineGHG/aucomana), a genome-scale metabolic model of an organism or community that the file does not name. It holds 6 reactions and 5 genes.

1. isochorismate synthase 1
   chorismate <=> isochorismate  (cytosol)
   Genes: SF2344

2. bifunctional 2-oxoglutarate decarboxylase and SHCHC synthase
   H+ + isochorismate + 2-oxoglutarate => 2-succinyl-5-enolpyruvoyl-6-hydroxy-3-cyclohexene-1-carboxylate + CO2  (cytosol)
   Genes: SF2343

3. bifunctional 2-oxoglutarate decarboxylase and SHCHC synthase
   2-succinyl-5-enolpyruvoyl-6-hydroxy-3-cyclohexene-1-carboxylate => (1R,6R)-6-hydroxy-2-succinylcyclohexa-2,4-diene-1-carboxylate + pyruvate  (cytosol)
   Genes: SF2343

4. o-succinylbenzoyl-CoA synthase
   (1R,6R)-6-hydroxy-2-succinylcyclohexa-2,4-diene-1-carboxylate => 2-succinylbenzoate + H2O  (cytosol)
   Genes: SF2340

5. o-succinylbenzoate-CoA ligase
   2-succinylbenzoate + CoA + ATP => 4-(2'-carboxyphenyl)-4-oxobutyryl-CoA + AMP + diphosphate  (cytosol)
   Genes: SF2339

6. dihydroxynaphthoic acid synthetase
   H+ + 4-(2'-carboxyphenyl)-4-oxobutyryl-CoA => 1,4-dihydroxy-2-naphthoyl-CoA + H2O  (cytosol)
   Genes: SF2341